PJ (cumbof/muODE): genome-scale metabolic model of an organism or community that the file does not name (continued)
- 1,2-dichloroethane degradation: 3, 1
- D-sorbitol degradation I: 3, 1
- sucrose degradation VII (sucrose 3-dehydrogenase): 3, 1
- sucrose degradation I (sucrose phosphotransferase): 3, 1
- putrescine degradation V: 3, 1
- 2,4-dinitrotoluene degradation: 3, 1
- beta-alanine biosynthesis II: 3, 1
- acrylate degradation II: 3, 1
- reductive acetyl coenzyme A pathway I (homoacetogenic bacteria): 3, 2
- LWP-GS: 3, 2
- formate assimilation into 5,10-methylenetetrahydrofolate: 3, 2
- glycine betaine degradation I: 3, 1
- glycine betaine degradation III: 3, 1
- D-glucosaminate degradation: 3, 2
- pyrimidine ribonucleosides salvage III: 3, 1
- L-alanine biosynthesis I: 3, 1
- L-leucine degradation IV (Stickland reaction): 3, 1
- L-valine degradation III (oxidative Stickland reaction): 3, 1
- PWY-8184: 3, 1
- L-leucine degradation V (oxidative Stickland reaction): 3, 1
- mono-trans, poly-cis decaprenyl phosphate biosynthesis: 3, 1
- L-histidine degradation I: 3, 3
- L-histidine degradation II: 3, 3
- L-threonine biosynthesis: 3, 1
- chorismate biosynthesis from 3-dehydroquinate: 3, 3
- L-tyrosine biosynthesis II: 3, 4
- L-phenylalanine biosynthesis II: 3, 4
- L-tyrosine biosynthesis III: 3, 4
- N-acetylneuraminate and N-acetylmannosamine degradation I: 3, 1
- pyrimidine deoxyribonucleosides degradation: 3, 2
- N-acetyl-D-galactosamine degradation: 3, 4
- D-galactosamine and N-acetyl-D-galactosamine degradation: 3, 4
- thiamine diphosphate biosynthesis III (Staphylococcus): 3, 5
- 4-coumarate degradation (anaerobic): 3, 3
- 4-coumarate degradation (aerobic): 3, 3
- trans-caffeate degradation (aerobic): 3, 3
- dTDP-4-O-demethyl-beta-L-noviose biosynthesis: 3, 3
- dTDP-3-acetamido-3,6-dideoxy-alpha-D-glucose biosynthesis: 3, 3
- dTDP-alpha-D-mycaminose biosynthesis: 3, 3
- dTDP-L-daunosamine biosynthesis: 3, 3
- dTDP-sibirosamine biosynthesis: 3, 3
- D-glucarate degradation I: 3, 2
- 1,4-dichlorobenzene degradation: 3, 1
- gamma-hexachlorocyclohexane degradation: 3, 1
- resorcinol degradation: 3, 1
- pentachlorophenol degradation: 3, 1
- 4-nitrophenol degradation II: 3, 1
- 4-sulfocatechol degradation: 3, 1
- 3,5-dichlorocatechol degradation: 3, 1
- 4-chlorocatechol degradation: 3, 1
- 3-chlorocatechol degradation I (ortho): 3, 1
- 4,5-dichlorocatechol degradation: 3, 1
- 3,4,6-trichlorocatechol degradation: 3, 1
- chlorosalicylate degradation: 3, 1
- 2,4,6-trichlorophenol degradation: 3, 1
- 3-chlorocatechol degradation II (ortho): 3, 1
- 2,4,5-trichlorophenoxyacetate degradation: 3, 1
- 4-aminophenol degradation: 3, 1
- gamma-resorcylate degradation II: 3, 1
- gamma-resorcylate degradation I: 3, 1
- L-arginine degradation VIII (arginine oxidase pathway): 3, 2
- L-arginine degradation IX (arginine:pyruvate transaminase pathway): 3, 2
- biotin biosynthesis from 8-amino-7-oxononanoate I: 3, 3
- 2FLHYD: 3, 5
- 5'-deoxyadenosine degradation II: 3, 1
- 4-amino-2-methyl-5-diphosphomethylpyrimidine biosynthesis: 3, 2
- adenosylcobinamide-GDP biosynthesis from cobyrinate a,c-diamide: 3, 2
- thiazole component of thiamine diphosphate biosynthesis II: 3, 2
- thiazole component of thiamine diphosphate biosynthesis I: 3, 2
- THIAZOLE-SYN-GS1: 3, 2
- vanillin and vanillate degradation I: 3, 1
- vanillin and vanillate degradation II: 3, 1
- cob(II)yrinate a,c-diamide biosynthesis I (early cobalt insertion): 3, 2
- menaquinol-8 biosynthesis: 3, 1
- menaquinol-7 biosynthesis: 3, 1
- menaquinol-9 biosynthesis: 3, 1
- menaquinol-6 biosynthesis: 3, 1
- menaquinol-10 biosynthesis: 3, 1
- menaquinol-11 biosynthesis: 3, 1
- menaquinol-12 biosynthesis: 3, 1
- menaquinol-13 biosynthesis: 3, 1
- menaquinol-4 biosynthesis I: 3, 1
- thioredoxin pathway: 3, 1
- biotin-carboxyl carrier protein assembly: 3, 1
- mupirocin biosynthesis: 3, 5
- glutathione-glutaredoxin redox reactions: 3, 0
- PPI-HYD: 2, 1
- glycolate and glyoxylate degradation I: 2, 2
- pyruvate fermentation to ethanol II: 2, 4
- NA-F0F1ATPSYN: 2, 3
- PI-ABC-TRANS: 2, 5
- molybdenum cofactor biosynthesis: 2, 3
- arsenate detoxification I: 2, 5
- glutathione-peroxide redox reactions: 2, 3
- L-glutamine degradation II: 2, 5
- NAD biosynthesis III (from nicotinamide): 2, 1
- NAD salvage pathway IV (from nicotinamide riboside): 2, 1
- S-adenosyl-L-methionine biosynthesis: 2, 1
- L-rhamnose degradation II: 2, 1
- L-lactaldehyde degradation (aerobic): 2, 1
- L-malate degradation II: 2, 3
- 2-hydroxypenta-2,4-dienoate degradation: 2, 0
- triethylamine degradation: 2, 0
- sulfoacetaldehyde degradation IV: 2, 0
- acetate and ATP formation from acetyl-CoA II: 2, 1
- sulfoacetaldehyde degradation I: 2, 2
- sulfolactate degradation II: 2, 2
- L-alanine degradation II (to D-lactate): 2, 3
- L-glutamate biosynthesis II: 2, 5
- L-glutamate degradation V (via hydroxyglutarate): 2, 3
- 4-aminobutanoate degradation V: 2, 3
- L-glutamate degradation X: 2, 5
- L-glutamate degradation XI (reductive Stickland reaction): 2, 3
- L-arabinose degradation III: 2, 2
- D-galacturonate degradation II: 2, 1
- D-glucuronate degradation II: 2, 1
- D-xylose degradation V: 2, 2
- teichuronic acid biosynthesis (B. subtilis 168): 2, 5
- glycine degradation (Stickland reaction): 2, 2
- L-threonine degradation II: 2, 2
- adipate biosynthesis: 2, 0
- adipate degradation: 2, 0
- 6-hydroxymethyl-dihydropterin diphosphate biosynthesis III (Chlamydia): 2, 1
- ectoine biosynthesis: 2, 4
- spermidine biosynthesis II: 2, 4
- PWY-6559-2: 2, 4
- norspermidine biosynthesis: 2, 4
- grixazone biosynthesis: 2, 4
- L-methionine biosynthesis IV: 2, 4
- platensimycin biosynthesis: 2, 4
- cremeomycin biosynthesis: 2, 4
- L-asparagine biosynthesis I: 2, 2
- glutathione biosynthesis: 2, 1
- ophthalmate biosynthesis: 2, 1
- dissimilatory sulfate reduction I (to hydrogen sufide)): 2, 2
- sulfite oxidation III: 2, 2
- assimilatory sulfate reduction III: 2, 2
- selenate reduction: 2, 2
- assimilatory sulfate reduction II: 2, 2
- trans-cinnamoyl-CoA biosynthesis: 2, 1
- pyruvate fermentation to lactate: 2, 1
- 4-hydroxyphenylacetate degradation: 2, 1
- glycine biosynthesis IV: 2, 1
- urea degradation I: 2, 1
- glycine biosynthesis I: 2, 1
- anthranilate degradation III (anaerobic): 2, 1
- anthranilate degradation II (aerobic): 2, 1
- 2-heptyl-3-hydroxy-4(1H)-quinolone biosynthesis: 2, 1
- aurachin RE biosynthesis: 2, 1
- aurachin A, B, C and D biosynthesis: 2, 1
- PRPP biosynthesis: 2, 1
- ribose phosphorylation: 2, 1
- RIB5PISOM-RXN-PWY: 2, 0
- GAPDHSYNEC-RXN-PWY: 2, 1
- D-galactonate degradation: 2, 1
- pyrimidine ribonucleosides salvage II: 2, 1
- mevalonate pathway II (archaea): 2, 0
- bisabolene biosynthesis (engineered): 2, 0
- isoprene biosynthesis II (engineered): 2, 0
- mevalonate pathway I: 2, 0
- pyruvate fermentation to butanol II (engineered): 2, 2
- formaldehyde oxidation VII (THF pathway): 2, 1
- ethylene glycol degradation: 2, 1
- S-methyl-5'-thioadenosine degradation II: 2, 1
- alginate degradation: 2, 1
- 2-deoxy-D-glucose 6-phosphate degradation: 2, 2
- trehalose degradation VI (periplasmic): 2, 2
- L-idonate degradation: 2, 1
- L-lyxose degradation: 2, 2
- L-lysine biosynthesis V: 2, 3
- glucose degradation (oxidative): 2, 1
- pyrimidine deoxyribonucleosides salvage: 2, 1
- fucose degradation: 2, 3
- L-lysine degradation IV: 2, 2
- dTDP-D-forosamine biosynthesis: 2, 2
- dTDP-3-acetamido-alpha-D-fucose biosynthesis: 2, 2
- dTDP-D-olivose, dTDP-D-oliose and dTDP-D-mycarose biosynthesis: 2, 2
- dTDP-L-olivose biosynthesis: 2, 2
- dTDP-L-mycarose biosynthesis: 2, 2
- dTDP-L-megosamine biosynthesis: 2, 2
- dTDP-D-beta-fucofuranose biosynthesis: 2, 2
- dTDP-6-deoxy-alpha-D-allose biosynthesis: 2, 2
- dTDP-beta-L-4-epi-vancosamine biosynthesis: 2, 2
- dTDP-beta-L-digitoxose biosynthesis: 2, 2
- dTDP-D-ravidosamine and dTDP-4-acetyl-D-ravidosamine biosynthesis: 2, 2
- glycine betaine biosynthesis I (Gram-negative bacteria): 2, 1
- choline degradation I: 2, 1
- glycine betaine biosynthesis II (Gram-positive bacteria): 2, 1
- 1,2-propanediol biosynthesis from lactate (engineered): 2, 5
- biotin biosynthesis from 8-amino-7-oxononanoate II: 2, 2
- biotin biosynthesis from 8-amino-7-oxononanoate III: 2, 2
- 8-amino-7-oxononanoate biosynthesis III: 2, 4
- thiamine diphosphate biosynthesis II (Bacillus): 2, 1
- thiamine diphosphate biosynthesis I (E. coli): 2, 1
- CMP-3-deoxy-D-manno-octulosonate biosynthesis: 2, 2
- hydroxymethylpyrimidine salvage: 2, 1
- tetrahydromethanopterin biosynthesis: 2, 1
- 4-nitrotoluene degradation II: 2, 1
- 4-chloronitrobenzene degradation: 2, 1
- 2-amino-3-carboxymuconate semialdehyde degradation to 2-hydroxypentadienoate: 2, 1
- 2-aminophenol degradation: 2, 1
- 5-aminoimidazole ribonucleotide biosynthesis II: 2, 2
- adenosylcobalamin biosynthesis from adenosylcobinamide-GDP I: 2, 1
- adeninyl adenosylcobamide biosynthesis from adenosylcobinamide-GDP: 2, 1
- 2-methyladeninyl adenosylcobamide biosynthesis from adenosylcobinamide-GDP: 2, 1
- 5-methoxy-6-methylbenzimidazolyl adenosylcobamide biosynthesis from adenosylcobinamide-GDP: 2, 1
- 5-methoxybenzimidazolyl adenosylcobamide biosynthesis from adenosylcobinamide-GDP: 2, 1
- 5-methylbenzimidazolyl adenosylcobamide biosynthesis from adenosylcobinamide-GDP: 2, 1
- 5-hydroxybenzimidazolyl adenosylcobamide biosynthesis from adenosylcobinamide-GDP: 2, 1
- benzimidazolyl adenosylcobamide biosynthesis from adenosylcobinamide-GDP: 2, 1
- Kdo transfer to lipid IVA I: 2, 0
- Kdo transfer to lipid IVA (P. putida): 2, 0
- Kdo transfer to lipid IVA (P. gingivalis): 2, 0
- Kdo transfer to lipid IVA (generic): 2, 0
- Kdo transfer to lipid IVA (Brucella): 2, 0
- Kdo transfer to lipid IVA (H. pylori): 2, 0
- 4-toluenesulfonate degradation I: 2, 1
- benzoyl-CoA degradation III (anaerobic): 2, 3
- D-galactarate degradation I: 2, 2
- cob(II)yrinate a,c-diamide biosynthesis II (late cobalt incorporation): 2, 1
- adenosylcobinamideGDP salvage from cobinamide II: 2, 1
- candicidin biosynthesis: 2, 0
- MQL6-NADH-OXIDO: 2, 1
- NADH repair (prokaryotes): 2, 1
- NADPH repair (prokaryotes): 2, 1
- succinate fermentation to butanoate: 2, 2
- molybdopterin biosynthesis: 2, 1
- [2Fe-2S] iron-sulfur cluster biosynthesis: 2, 1
- tRNA-uridine 2-thiolation and selenation (bacteria): 2, 1
- bis(guanylyl molybdopterin) cofactor sulfurylation: 2, 1
- cytidylyl molybdenum cofactor sulfurylation: 2, 1
- L-alanine biosynthesis III: 2, 1
- INULIN-DEGRADATION: 2, 49
- pyruvate fermentation to acetoin III: 1, 1
- arsenate detoxification III (mycothiol): 1, 3
- arsenate detoxification II: 1, 3
- roxarsone degradation I: 1, 3
- PWY-8421: 1, 3
- PWY-8422: 1, 3
- PWY-8423: 1, 3
- PWY2B4Q-9: 1, 3
- cyanate degradation: 1, 1
- H2CO3-ANHYDRASE: 1, 1
- CO2 fixation into oxaloacetate (anaplerotic): 1, 1
- guadinomine B biosynthesis: 1, 2
- methylglyoxal degradation VII: 1, 1
- L-glutamate degradation I: 1, 2
- ethene biosynthesis IV (engineered): 1, 2
- L-glutamate biosynthesis III: 1, 5
- trans-4-hydroxy-L-proline degradation II: 1, 1
- L-lyxonate degradation: 1, 1
- oxalate degradation IV: 1, 2
- UDP-alpha-D-glucuronate biosynthesis (from UDP-glucose): 1, 2
- glycine biosynthesis III: 1, 4
- L-alanine degradation IV: 1, 1
- CMP-N-acetylneuraminate biosynthesis II (bacteria): 1, 1
- UDP-N-acetyl-D-galactosamine biosynthesis I: 1, 3
- UDP-2,3-diacetamido-2,3-dideoxy-alpha-D-mannuronate biosynthesis: 1, 2
- UDP-N-acetyl-alpha-D-galactosaminuronate biosynthesis: 1, 2
- L-asparagine biosynthesis II: 1, 2
- PWY-8402: 1, 1
- beta-alanine biosynthesis III: 1, 2
- PWY-8419: 1, 1
- putrescine biosynthesis I: 1, 1
- spermidine biosynthesis III: 1, 1
- arginine dependent acid resistance: 1, 1
- L-arginine degradation III (arginine decarboxylase/agmatinase pathway): 1, 1
- D-cycloserine biosynthesis: 1, 2
- formaldehyde oxidation IV (thiol-independent): 1, 1
- L-homophenylalanine biosynthesis: 1, 3
- vancomycin resistance I: 1, 1
- PWY-8274: 1, 1
- 4-aminobutanoate degradation I: 1, 1
- N-methylpyrrolidone degradation: 1, 1
- 4-aminobutanoate degradation II: 1, 1
- nicotine degradation II (pyrrolidine pathway): 1, 1
- jadomycin biosynthesis: 1, 4
- alginate biosynthesis II (bacterial): 1, 1
- GDP-D-rhamnose biosynthesis: 1, 1
- GDP-6-deoxy-D-talose biosynthesis: 1, 1
- GDP-D-perosamine biosynthesis: 1, 1
- GDP-L-colitose biosynthesis: 1, 1
- GDP-mycosamine biosynthesis: 1, 1
- PWY-8225: 1, 1
- GDP-N-formyl-alpha-D-perosamine biosynthesis: 1, 1
- ergothioneine biosynthesis I (bacteria): 1, 1
- L-cysteine degradation III: 1, 3
- PWY3: 1, 2
- pyrimidine nucleobases salvage I: 1, 1
- cytidine-5'-diphosphate-glycerol biosynthesis: 1, 3
- L-glucose degradation: 1, 0
- L-histidine degradation IV: 1, 1
- imidazole-lactate degradation: 1, 1
- 4-methylphenol degradation to protocatechuate: 1, 1
- CMP-2-keto-3-deoxy-D-glycero-D-galacto-nononate biosynthesis: 1, 1
- PWY3O-1743: 1, 1
- UDP-beta-L-arabinose biosynthesis I (from UDP-alpha-D-xylose): 1, 1
- acinetobactin biosynthesis: 1, 1
- anguibactin biosynthesis: 1, 1
- vanchrobactin biosynthesis: 1, 1
- myxochelin A and B biosynthesis: 1, 1
- D-arabinose degradation II: 1, 1
- ribitol degradation: 1, 1
- D-arabitol degradation: 1, 1
- xylitol degradation: 1, 1
- tetrahydrofolate salvage from 5,10-methenyltetrahydrofolate: 1, 1
- taurine biosynthesis I: 1, 2
- vitamin B6 degradation: 1, 0
- bacilysin biosynthesis: 1, 1
- 4-aminobenzoate biosynthesis: 1, 2
- chloramphenicol biosynthesis: 1, 2
- 3-dimethylallyl-4-hydroxybenzoate biosynthesis: 1, 1
- beta-(1,4)-mannan degradation: 1, 1
- beta-1,4-D-mannosyl-N-acetyl-D-glucosamine degradation: 1, 1
- ferulate degradation: 1, 2
- D-xylose degradation VI: 1, 1
- pyrimidine ribonucleosides degradation: 1, 2
- L-arabinose degradation V: 1, 1
- phenylethylamine degradation II: 1, 1
- styrene degradation: 1, 1
- phenylethanol degradation: 1, 1
- phenylacetate degradation II (anaerobic): 1, 2
- phenylacetate degradation I (aerobic): 1, 2
- catechol degradation to 2-hydroxypentadienoate II: 1, 1
- protocatechuate degradation III (para-cleavage pathway): 1, 1
- 4-amino-3-hydroxybenzoate degradation: 1, 1
- 2,3-dihydroxybenzoate degradation: 1, 1
- phenylmercury acetate degradation: 1, 3
- naphthalene degradation (aerobic): 1, 1
- carbaryl degradation: 1, 1
- 3-dehydroquinate biosynthesis I: 1, 1
- 8-amino-7-oxononanoate biosynthesis II: 1, 3
- galactitol degradation: 1, 2
- lactose and galactose degradation I: 1, 2
- fructose degradation: 1, 2
- CMP-8-amino-3,8-dideoxy-D-manno-octulosonate biosynthesis: 1, 1
- chondroitin sulfate degradation I (bacterial): 1, 1
- 5-aminoimidazole ribonucleotide biosynthesis I: 1, 1
- 2-aminoethylphosphonate degradation II: 1, 1
- 2-aminoethylphosphonate biosynthesis: 1, 1
- L-arginine degradation II (AST pathway): 1, 1
- UDP-N,N'-diacetylbacillosamine biosynthesis: 1, 1
- CMP-diacetamido-8-epilegionaminic acid biosynthesis: 1, 1
- Kdo transfer to lipid IVA II: 1, 0
- Kdo transfer to lipid IVA (Vibrio cholerae serogroup O1 El Tor): 1, 0
- lactose degradation II: 1, 12
- (5R)-carbapenem carboxylate biosynthesis: 1, 2
- proline to cytochrome bo oxidase electron transfer: 1, 2
- cyclohexanol degradation: 1, 1
- nylon-6 oligomer degradation: 1, 1
- ethylbenzene degradation (anaerobic): 1, 1
- PYR-TO-BUT-NADPH: 1, 1
- toluene degradation to benzoyl-CoA (anaerobic): 1, 1
- L-ascorbate degradation II (bacterial, aerobic): 1, 1
- L-ascorbate degradation I (bacterial, anaerobic): 1, 1
- heme b biosynthesis II (oxygen-independent): 1, 1
- 3,8-divinyl-chlorophyllide a biosynthesis II (anaerobic): 1, 1
- putrescine degradation II: 1, 1
- bryostatin biosynthesis: 1, 4
- pederin biosynthesis: 1, 4
- PWY-8438: 1, 4
- arsenate detoxification III: 1, 1
- L-glutamate biosynthesis V: 1, 1
- pyruvate fermentation to acetone: 1, 0
- pyruvate fermentation to hexanol (engineered): 1, 0
- isopropanol biosynthesis (engineered): 1, 0
- PWY-8189: 1, 0
- PWY-8275: 1, 0
- PYR-ACCOA-FROX: 1, 0
- very long chain fatty acid biosynthesis I: 1, 1
- NADH to cytochrome bo oxidase electron transfer II: 1, 7
- NADH to cytochrome bd oxidase electron transfer II: 1, 7
- nitrate reduction VIIIb (dissimilatory): 1, 7
- L-selenocysteine biosynthesis I (bacteria): 1, 1
- queuosine biosynthesis: 1, 1
- queuosine biosynthesis II (queuine salvage): 1, 1
- queuosine biosynthesis III (queuosine salvage): 1, 1
- tetrapyrrole biosynthesis I (from glutamate): 1, 1
- cardiolipin biosynthesis I: 1, 1
- lipoate biosynthesis and incorporation III (Bacillus): 1, 1
- lipoate biosynthesis and incorporation I: 1, 1
- beta myrcene degradation: 1, 1
- 2-deoxy-D-ribose degradation II: 1, 1
- 2-O-alpha-mannosyl-D-glycerate degradation: 1, 1
- creatinine degradation III: 1, 2
- malonate degradation I (biotin-independent): 1, 0
- octaprenyl diphosphate biosynthesis: 1, 1
- acetoin degradation: 1, 1
- L-arginine degradation VII (arginase 3 pathway): 1, 1
- L-ornithine degradation I (L-proline biosynthesis): 1, 1
- L-proline biosynthesis II (from arginine): 1, 1
- L-malate degradation I: 1, 1
- taurine biosynthesis II: 1, 1
- L-ascorbate biosynthesis VI (engineered pathway): 1, 1
- dimethylsulfoniopropanoate biosynthesis III (algae and phytoplankton): 1, 1
- acetate formation from acetyl-CoA (succinate): 1, 1
- choline degradation III: 1, 1
- 5,6-dimethylbenzimidazole biosynthesis II (anaerobic): 1, 1
- PWY-8095: 1, 1
- PWY-8096: 1, 1
- PWY-8097: 1, 1
- PWY-8431: 1, 0
- D-serine degradation: 1, 0
- L-serine degradation: 1, 0
- L-tryptophan degradation II (via pyruvate): 1, 0
- thiazole component of thiamine diphosphate biosynthesis IV: 1, 1
- NADP-RED-FD-NADH: 1, 1
- NA-TRANSLOCATING-RNF: 1, 5
- (1,4)-beta-D-xylan degradation: 1, 1
- SKATOLE-PWY-GS: 1, 1

Biomass reaction Bacterial Gram-negative biomass reaction: 34.9229 H2O + 0.00338811 TPP + 40.1655 ATP + 0.00338811 NAD + 0.00729445 Fe2+ + 0.00729445 fe3 + 0.00338811 GSH + 0.00338811 NADP + 0.249808 L-Glutamate + 0.249808 L-Glutamine + 0.136423 UTP + 0.00338811 FAD + 0.145888 L-Methionine + 0.00338811 S-Adenosyl-L-methionine + 0.00338811 CoA + 0.00338811 Pyridoxal phosphate + 0.203372 GTP + 0.228824 L-Aspartate + 0.487625 L-Alanine + 0.581552 Glycine + 0.325749 L-Lysine + 0.228824 L-Asparagine + 0.00729445 Sulfate + 0.00338811 Riboflavin + 0.280784 L-Arginine + 0.126318 CTP + 0.204842 L-Serine + 0.0539585 L-Tryptophan + 0.175865 L-Phenylalanine + 0.130899 L-Tyrosine + 0.240815 L-Threonine + 0.0869331 L-Cysteine + 0.00338811 Tetrahydrofolate + 0.00338811 10-Formyltetrahydrofolate + 0.00338811 5-Methyltetrahydrofolate + 0.427671 L-Leucine + 0.0246833 dATP + 0.00338811 Putrescine + 0.0899308 L-Histidine + 0.401691 L-Valine + 0.0254861 dCTP + 0.0254861 dGTP + 0.0246833 TTP + 0.275788 L-Isoleucine + 0.013799 Bactoprenyl diphosphate + 0.00729445 Mn2+ + 0.00729445 Zn2+ + 0.209839 L-Proline + 0.00729445 Co2+ + 0.00338811 Spermidine + 0.00338811 ACP + 0.00729445 Ca2+ + 0.00729445 Cu2+ + 0.00729445 K+ + 0.00338811 Menaquinone 8 + 0.00338811 2-Demethylmenaquinone 8 + 0.00729445 Mg + 0.0104044 phosphatidylethanolamine dioctadecanoyl + 0.0104044 Diisoheptadecanoylphosphatidylethanolamine + 0.0104044 Dianteisoheptadecanoylphosphatidylethanolamine + 0.00729445 Cl- + 0.00338811 Heme + 0.00338811 Calomide + 0.00338811 Siroheme + 0.0104044 Phosphatidylglycerol dioctadecanoyl + 0.0104044 Stearoylcardiolipin (B. subtilis) + 0.0104044 Diisoheptadecanoylphosphatidylglycerol + 0.0104044 Isoheptadecanoylcardiolipin (B. subtilis) + 0.0104044 Dianteisoheptadecanoylphosphatidylglycerol + 0.0104044 Anteisoheptadecanoylcardiolipin (B. subtilis) + 0.013799 core oligosaccharide lipid A + 0.013799 Peptidoglycan polymer (n subunits) => 0.731928 PPi + 39.9927 Phosphate + 40 H+ + 40 ADP + 0.00338811 Dimethylbenzimidazole + 0.00338811 apo-ACP + 0.00338811 Cobinamide + 0.013799 Peptidoglycan polymer (n-1 subunits) + Biomass